Aminosugar metabolism in Enterococcus faecalis B2255
Subsystem of AGORA2 Enterococcus faecalis B2255, a genome-scale metabolic model of Enterococcus faecalis B2255, version 2.01. It holds 12 reactions and 16 genes.

1. N-Acetylglucosamine Kinase, EC 2.7.1.59
   N-acetyl-D-glucosamine + ATP => N-acetyl-D-glucosamine 6-phosphate(2-) + ADP + H+  (cytosol)

2. N-Acetylglucosamine-6-Phosphate Deacetylase, EC 3.5.1.25
   N-acetyl-D-glucosamine 6-phosphate(2-) + H2O => Acetate + D-Glucosamine 6-phosphate  (cytosol)
   Genes: S9S_RS18455 or S9S_RS10935

3. Glucosamine-6-Phosphate Deaminase, EC 3.5.99.6
   D-Glucosamine 6-phosphate + H2O => D-Fructose 6-phosphate + Ammonium  (cytosol)
   Genes: S9S_RS06750 or S9S_RS06675

4. Glutamine-Fructose-6-Phosphate Transaminase, EC 2.6.1.16
   D-Fructose 6-phosphate + L-glutamine => D-Glucosamine 6-phosphate + L-glutamate  (cytosol)
   Genes: 1157355.3.2057.peg

5. N-acetylmannosamine 6-phosphate epimerase, EC 5.1.3.9
   N-acetyl-D-mannosamine 6-phosphate(2-) <=> N-acetyl-D-glucosamine 6-phosphate(2-)  (cytosol)
   Genes: S9S_RS07095

6. UDP-N-Acetylglucosamine Diphosphorylase, EC 2.7.7.23
   N-Acetyl-D-glucosamine 1-phosphate + H+ + UTP => Diphosphate + UDP-N-acetyl-alpha-D-glucosamine(2-)  (cytosol)
   Genes: 1157355.3.101_5_4.peg

7. UDP-N-acetylglucosamine 2-epimerase, EC 5.1.3.14
   UDP-N-acetyl-alpha-D-glucosamine(2-) <=> UDP-N-acetyl-D-mannosamine  (cytosol)
   Genes: S9S_RS20245

8. beta-1,4-N-acetylmannosaminyltransferase, EC 2.4.1.187
   UDP-N-acetyl-D-mannosamine + Undecaprenyl diphospho N-acetyl-glucosamine <=> N-Acetyl-beta-D-mannosaminyl-1,4-N-acetyl-D- glucosaminyldiphosphoundecaprenol + H+ + UDP  (cytosol)
   Genes: S9S_RS10245

9. UDP-N-acetyl-D-glucosamine 2-epimerase (Hydrolysis), EC 3.2.1.183, 5.1.3.14, 5.1.3.7
   H2O + UDP-N-acetyl-alpha-D-glucosamine(2-) <=> N-acetyl-D-mannosamine + H+ + UDP  (cytosol)
   Genes: S9S_RS20245

10. UDP-N-Acetylglucosamine 4-Epimerase, EC 5.1.3.7
   UDP-N-acetyl-alpha-D-glucosamine(2-) <=> UDP-N-acetyl-D-galactosamine(2-)  (cytosol)
   Genes: S9S_RS15010 or S9S_RS07620 or S9S_RS09750 or S9S_RS17495

11. UDP-N-acetylglucosamine 1-carboxyvinyltransferase (EC 2.5.1.7)
   Phosphoenolpyruvate + UDP-N-acetyl-alpha-D-glucosamine(2-) <=> phosphate + UDP-N-acetyl-3-O-(1-carboxyvinyl)-D-glucosamine  (cytosol)
   Genes: S9S_RS10225 or S9S_RS16680

12. UDPgalactopyranose mutase, EC 5.4.99.9
   UDP-D-galactose(2-) => UDP-D-galacto-1,4-furanose  (cytosol)
   Genes: S9S_RS16295

Genes: S9S_RS18455, S9S_RS10935, S9S_RS07095, S9S_RS06750, S9S_RS06675, 1157355.3.2057.peg, S9S_RS10245, S9S_RS20245, S9S_RS15010, S9S_RS07620, S9S_RS09750, S9S_RS17495, S9S_RS10225, S9S_RS16680, 1157355.3.101_5_4.peg, S9S_RS16295